Organism: Mus musculus
Category: Metabolic

## Description
A triglyceride (TG, triacylglycerol, TAG, or triacylglyceride) is an ester derived from glycerol and three fatty acids. Triglycerides are the main constituents of body fat in humans and other animals, as well as vegetable fat. They are also present in the blood to enable the bidirectional transference of adipose fat and blood glucose from the liver, and are a major component of human skin oils (Wikipedia). De novo biosynthesis of triglycerides is also known as the phosphatidic acid pathway, and it is mainly associated with the liver and adipose tissue. All membrane-localized enzymes are coloured dark green in the image. First, dihydroxyacetone phosphate (or glycerone phosphate) from glycolysis is used by the cytosolic enzyme glycerol-3-phosphate dehydrogenase [NAD(+)] to synthesize sn-glycerol 3-phosphate. Second, the mitochondrial outer membrane enzyme glycerol-3-phosphate acyltransferase esterifies an acyl-group to the sn-1 position of sn-glycerol 3-phosphate to form 1-acyl-sn-glycerol 3-phosphate (lysophosphatidic acid or LPA). The next three steps are localized to the endoplasmic reticulum membrane. The enzyme 1-acyl-sn-glycerol-3-phosphate acyltransferase converts LPA into phosphatidic acid (1,2-diacyl-sn-glycerol 3-phosphate) by esterifying an acyl-group to the sn-2 position of the glycerol backbone. Next, magnesium-dependent phosphatidate phosphatase catalyzes the conversion of phosphatidic acid into diacylglycerol. Last, the enzyme diacylglycerol O-acyltransferase synthesizes triacylglycerol from diacylglycerol and a fatty acyl-CoA.

## Proteins
Diacylglycerol O-acyltransferase 1 (Dgat1, Q9Z2A7); Glycerol-3-phosphate acyltransferase 1, mitochondrial (Gpam, Q61586); Phosphatidate phosphatase LPIN1 (Lpin1, Q91ZP3); 1-acyl-sn-glycerol-3-phosphate acyltransferase beta (Agpat2, Q8K3K7); Glycerol-3-phosphate dehydrogenase [NAD(+)], cytoplasmic (Gpd1, P13707)

## Metabolites
Coenzyme A; DG(18:3(9Z,12Z,15Z)/20:0/0:0); Dihomo-gamma-Linolenoyl-CoA; Dihydroxyacetone phosphate; Eicosanoyl-CoA; Glycerol 3-phosphate; Hydrogen Ion; LPA(18:3(9Z,12Z,15Z)/0:0); NAD; NADH; PA(18:3(9Z,12Z,15Z)/20:0); Phosphate; TG(18:3(9Z,12Z,15Z)/20:0/20:3(8Z,11Z,14Z)); Water; alpha-Linolenoyl-CoA

## Reactions and transport
1. NADH + Dihydroxyacetone phosphate + Hydrogen Ion => NAD + Glycerol 3-phosphate; catalyst: Glycerol-3-phosphate dehydrogenase [NAD(+)], cytoplasmic (Gpd1)
2. alpha-Linolenoyl-CoA + Glycerol 3-phosphate => Coenzyme A + LPA(18:3(9Z,12Z,15Z)/0:0); catalyst: Glycerol-3-phosphate acyltransferase 1, mitochondrial (Gpam)
3. Transport: LPA(18:3(9Z,12Z,15Z)/0:0) [Mitochondrial Outer Membrane] => LPA(18:3(9Z,12Z,15Z)/0:0) [Endoplasmic Reticulum Membrane]
4. Eicosanoyl-CoA + LPA(18:3(9Z,12Z,15Z)/0:0) => Coenzyme A + PA(18:3(9Z,12Z,15Z)/20:0); catalyst: 1-acyl-sn-glycerol-3-phosphate acyltransferase beta (Agpat2)
5. Water + PA(18:3(9Z,12Z,15Z)/20:0) => DG(18:3(9Z,12Z,15Z)/20:0/0:0) + Phosphate; catalyst: Phosphatidate phosphatase LPIN1 (Lpin1)
6. DG(18:3(9Z,12Z,15Z)/20:0/0:0) + Dihomo-gamma-Linolenoyl-CoA => Coenzyme A + TG(18:3(9Z,12Z,15Z)/20:0/20:3(8Z,11Z,14Z)); catalyst: Diacylglycerol O-acyltransferase 1 (Dgat1)

## Linked pathways
Glycolysis via Dihydroxyacetone phosphate

Pathway: De Novo Triacylglycerol Biosynthesis TG(18:3(9Z,12Z,15Z)/20:0/20:3(8Z,11Z,14Z)) (SMP0067114, PW068124)